One subsystem of AGORA 1.03 Bacteroides sp. D20, a genome-scale metabolic model of Bacteroides sp. D20: 17 reactions and 35 genes.

- Maltose + maltotriose => D-glucose + Maltotetraose in the cytosol. Amylomaltase (maltotriose) (EC 2.4.1.25), encoded by 585543.3.peg.2397.
- H2O + alpha-Methyl-D-glucoside <=> D-glucose + methanol in the cytosol. beta-glucosidase (methyl-alpha-D-glucoside), encoded by 585543.3.peg.1544 or 585543.3.peg.1757 or (585543.3.peg.1802 and 585543.3.peg.1803) or 585543.3.peg.1807 or 585543.3.peg.1910 or 585543.3.peg.1977 or 585543.3.peg.2276 or 585543.3.peg.2580 or 585543.3.peg.2659 or (585543.3.peg.2802 and 585543.3.peg.2803) or 585543.3.peg.293 or 585543.3.peg.375 or 585543.3.peg.867.
- H2O + beta-Methylglucoside <=> D-glucose + methanol in the cytosol. beta-glucosidase, encoded by 585543.3.peg.1544 or 585543.3.peg.1757 or (585543.3.peg.1802 and 585543.3.peg.1803) or 585543.3.peg.1807 or 585543.3.peg.1910 or 585543.3.peg.1977 or 585543.3.peg.2276 or 585543.3.peg.2580 or 585543.3.peg.2659 or (585543.3.peg.2802 and 585543.3.peg.2803) or 585543.3.peg.293 or 585543.3.peg.375 or 585543.3.peg.867.
- Maltose + phosphate <=> beta D-Glucose 1-phosphate + D-glucose in the cytosol. Maltose phosphorylase, encoded by 585543.3.peg.75.
- phosphate + Trehalose <=> beta D-Glucose 1-phosphate + D-glucose in the cytosol. alpha,alpha-Trehalose:orthophosphate beta-D-glucosyltransferase, encoded by 585543.3.peg.75.
- Maltose + Maltotetraose => D-glucose + maltopentaose in the cytosol. Amylomaltase (maltotetraose) (EC 2.4.1.25), encoded by 585543.3.peg.2397.
- Maltose + maltopentaose => D-glucose + Maltohexaose in the cytosol. Amylomaltase (maltopentaose) (EC 2.4.1.25), encoded by 585543.3.peg.2397.
- Maltose + Maltohexaose => D-glucose + maltoheptaose in the cytosol. Amylomaltase (maltohexaose) (EC 2.4.1.25), encoded by 585543.3.peg.2397.
- cellobiose + H2O => 2 D-glucose in the cytosol. 1,4-beta-D-Glucan glucohydrolase (EC 3.2.1.21, 3.2.1.74), encoded by 585543.3.peg.1544 or 585543.3.peg.1757 or (585543.3.peg.1802 and 585543.3.peg.1803) or 585543.3.peg.1807 or 585543.3.peg.1910 or 585543.3.peg.1977 or 585543.3.peg.2276 or 585543.3.peg.2580 or 585543.3.peg.2659 or (585543.3.peg.2802 and 585543.3.peg.2803) or 585543.3.peg.293 or 585543.3.peg.375 or 585543.3.peg.867.
- cellobiose + H2O <=> 2 beta D-glucose in the cytosol. 1,4-beta-D-Glucan glucohydrolase, reversible, encoded by 585543.3.peg.1403 or (585543.3.peg.1503 and 585543.3.peg.1505) or 585543.3.peg.1508 or 585543.3.peg.1544 or 585543.3.peg.1757 or (585543.3.peg.1802 and 585543.3.peg.1803) or 585543.3.peg.1807 or 585543.3.peg.1910 or 585543.3.peg.1977 or 585543.3.peg.2276 or 585543.3.peg.2580 or 585543.3.peg.2659 or (585543.3.peg.2802 and 585543.3.peg.2803) or 585543.3.peg.293 or 585543.3.peg.375 or 585543.3.peg.867.
- H2O + Sucrose 6-phosphate => D-Fructose + D-Glucose 6-phosphate in the cytosol. beta-fructofuranosidase (EC 3.2.1.26), encoded by 585543.3.peg.40.
- D-Glucose 6-phosphate + UDPglucose => H+ + alpha,alpha-Trehalose 6-phosphate + UDP in the cytosol. alpha,alpha-trehalose-phosphate synthase (UDP-forming) (EC 2.4.1.15), encoded by 585543.3.peg.3361.
- H2O + alpha,alpha-Trehalose 6-phosphate => phosphate + Trehalose in the cytosol. trehalose-phosphatase (EC 3.1.3.12), encoded by 585543.3.peg.3361.
- H2O + Trehalose => 2 D-glucose in the cytosol. Alpha, Alpha-Trehalase (EC 3.2.1.28), encoded by 585543.3.peg.2333.
- Glycogen + H+ + phosphate <=> D-Glucose 1-phosphate + glycogen(n-1) in the cytosol. Glycogen phosphorylase, encoded by 585543.3.peg.3021.
- H2O + Maltose => 2 D-glucose in the cytosol. Alpha-Glucosidase (EC 3.2.1.20), encoded by 585543.3.peg.1524 or 585543.3.peg.1655 or 585543.3.peg.1988 or 585543.3.peg.2013 or 585543.3.peg.2280 or 585543.3.peg.2491 or 585543.3.peg.2575 or 585543.3.peg.2592.
- Acetyl-CoA + Maltose <=> Acetyl-maltose + CoA in the cytosol. maltose O-acetyltransferase (EC 2.3.1.79), encoded by 585543.3.peg.2210 or 585543.3.peg.3162.

Subsystem: Starch and sucrose metabolism